Pathway: Valine, leucine and isoleucine degradation - Micromonospora sp. SH-82
KEGG pathway micn00280
Organism: Micromonospora sp. SH-82 (Prokaryotes > Bacteria > Actinomycetota > Micromonospora)
Genes are placed on KEGG's reference pathway by orthology. The organism may not use every step.
Only part of this genome's gene assignments is listed here.
Class: Metabolism > Amino acid metabolism

Reactions:
4-Methyl-2-oxopentanoate + Thiamin diphosphate => 3-Methyl-1-hydroxybutyl-ThPP. 4-Methyl-2-oxopentanoate + Thiamin diphosphate <=> 3-Methyl-1-hydroxybutyl-ThPP + CO2 (R07601, EC 1.2.4.4). Catalysed by 2-oxoisovalerate dehydrogenase E1 component subunit alpha: pdhA (WHN02_05395), pdhA (WHN02_18195); 2-oxoisovalerate dehydrogenase E1 component subunit beta: WHN02_05390.
3-Methyl-1-hydroxybutyl-ThPP + Enzyme N6-(lipoyl)lysine <=> [Dihydrolipoyllysine-residue (2-methylpropanoyl)transferase] S-(3-methylbutanoyl)dihydrolipoyllysine + Thiamin diphosphate (R07602, EC 1.2.4.4). Catalysed by 2-oxoisovalerate dehydrogenase E1 component subunit alpha: pdhA; 2-oxoisovalerate dehydrogenase E1 component subunit beta: WHN02_05390.
Enzyme N6-(dihydrolipoyl)lysine => Enzyme N6-(lipoyl)lysine. Enzyme N6-(dihydrolipoyl)lysine + NAD+ <=> Enzyme N6-(lipoyl)lysine + NADH + H+ (R07618, EC 1.8.1.4). Catalysed by dihydrolipoyl dehydrogenase: lpdA (WHN02_24875).
3-Methyl-2-oxobutanoic acid + Thiamin diphosphate => 2-Methyl-1-hydroxypropyl-ThPP. 3-Methyl-2-oxobutanoic acid + Thiamin diphosphate <=> 2-Methyl-1-hydroxypropyl-ThPP + CO2 (R07599, EC 1.2.4.4). Catalysed by 2-oxoisovalerate dehydrogenase E1 component subunit alpha: pdhA; 2-oxoisovalerate dehydrogenase E1 component subunit beta: WHN02_05390.
2-Methyl-1-hydroxypropyl-ThPP + Enzyme N6-(lipoyl)lysine <=> [Dihydrolipoyllysine-residue (2-methylpropanoyl)transferase] S-(2-methylpropanoyl)dihydrolipoyllysine + Thiamin diphosphate (R07600, EC 1.2.4.4). Catalysed by 2-oxoisovalerate dehydrogenase E1 component subunit alpha: pdhA; 2-oxoisovalerate dehydrogenase E1 component subunit beta: WHN02_05390.
(S)-3-Methyl-2-oxopentanoic acid + Thiamin diphosphate => 2-Methyl-1-hydroxybutyl-ThPP. (S)-3-Methyl-2-oxopentanoic acid + Thiamin diphosphate <=> 2-Methyl-1-hydroxybutyl-ThPP + CO2 (R07603, EC 1.2.4.4). Catalysed by 2-oxoisovalerate dehydrogenase E1 component subunit alpha: pdhA; 2-oxoisovalerate dehydrogenase E1 component subunit beta: WHN02_05390.
Enzyme N6-(lipoyl)lysine + 2-Methyl-1-hydroxybutyl-ThPP => [Dihydrolipoyllysine-residue (2-methylpropanoyl)transferase] S-(2-methylbutanoyl)dihydrolipoyllysine + Thiamin diphosphate. 2-Methyl-1-hydroxybutyl-ThPP + Enzyme N6-(lipoyl)lysine <=> [Dihydrolipoyllysine-residue (2-methylpropanoyl)transferase] S-(2-methylbutanoyl)dihydrolipoyllysine + Thiamin diphosphate (R07604, EC 1.2.4.4). Catalysed by 2-oxoisovalerate dehydrogenase E1 component subunit alpha: pdhA; 2-oxoisovalerate dehydrogenase E1 component subunit beta: WHN02_05390.
L-Valine <=> 3-Methyl-2-oxobutanoic acid. L-Valine + H2O + NAD+ <=> 3-Methyl-2-oxobutanoic acid + Ammonia + NADH + H+ (R01434, EC 1.4.1.23). Catalysed by valine dehydrogenase (NAD+): WHN02_05740.
